SRR22360838_bin.1 (ParkinsonLab/Chicken_microbiome): streptomycin biosynthesis
Organism: an organism or community that the file does not name
5 reactions and 2 genes.

1. alpha-D-Glucose 1-phosphate 1,6-phosphomutase (rxn00704_c0), EC 5.4.2.2, 2.7.5.1
   Glucose-1-phosphate ⇌ D-glucose-6-phosphate  (cytosol)
   Genes: k141_6749_2926_4473

2. D-Ribose 1,5-phosphomutase (rxn00778_c0), EC 5.4.2.7, 2.7.5.6
   Ribose 1-phosphate ⇌ ribose-5-phosphate  (cytosol)
   Genes: k141_6749_2926_4473 or k141_7245_2139_979

3. alpha-D-Hexose 1-phosphate 1,6-phosphomutase (rxn02379_c0), EC 5.4.2.2, 2.7.5.1
   alpha-D-Hexose 1-phosphate ⇌ alpha-D-Hexose 6-phosphate  (cytosol)
   Genes: k141_6749_2926_4473

4. alpha-D-glucose 1,6-phosphomutase (rxn12204_c0), EC 5.4.2.2, 2.7.5.1
   Glucose-1-phosphate ⇌ beta-D-Glucose 6-phosphate  (cytosol)
   Genes: k141_6749_2926_4473

5. D-Ribose 1,5-phosphomutase (rxn15115_c0), EC 5.4.2.7, 2.7.5.6
   Ribose 1-phosphate ⇌ alpha-D-Ribose 5-phosphate  (cytosol)
   Genes: k141_6749_2926_4473 or k141_7245_2139_979